Citrate cycle (TCA cycle) in Ligilactobacillus ruminis
Subsystem of Lactobacillus ruminis strain GRL1172 (Tjmoutinho/Lactobacillus), a genome-scale metabolic model of Ligilactobacillus ruminis. It holds 5 reactions and 3 genes.
The model file names no subsystems; reactions are grouped by the subsystem or pathway that their identifiers have in BiGG, VMH, KEGG or MetaCyc, so a group may be only a fragment of its pathway.

1. Isocitrate:NADP+ oxidoreductase (decarboxylating), EC 1.1.1.42
   NADP + Isocitrate <=> NADPH + H+ + Oxalosuccinate  (cytosol)
   Genes: 1623_._15_._peg_._167

2. oxalosuccinate carboxy-lyase (2-oxoglutarate-forming), EC 1.1.1.42, 4.1.1.-
   H+ + Oxalosuccinate => CO2 + 2-Oxoglutarate  (cytosol)
   Genes: 1623_._15_._peg_._167

3. isocitrate hydro-lyase (cis-aconitate-forming), EC 4.2.1.3
   Isocitrate <=> H2O + cis-Aconitate  (cytosol)
   Genes: 1623_._15_._peg_._165

4. citrate hydro-lyase (cis-aconitate-forming), EC 4.2.1.3, 4.2.1.4
   Citrate <=> H2O + cis-Aconitate  (cytosol)
   Genes: 1623_._15_._peg_._165

5. acetyl-CoA:oxaloacetate C-acetyltransferase (thioester-hydrolysing), EC 2.3.3.1, 2.3.3.16, 2.3.3.3
   H2O + Acetyl-CoA + Oxaloacetate => CoA + H+ + Citrate  (cytosol)
   Genes: 1623_._15_._peg_._166